# Caprolactam degradation - Vibrio coralliilyticus OCN014
KEGG pathway vct00930
Organism: Vibrio coralliilyticus OCN014 (Prokaryotes > Bacteria > other Gammaproteobacteria > Vibrio)
Derived from the reference map by orthology, which does not show that the pathway is active here.
Only part of this genome's gene assignments is listed here.
Class: Metabolism > Xenobiotics biodegradation and metabolism

[Reactions]
* 5-Carboxy-2-pentenoyl-CoA => (3S)-3-Hydroxyadipyl-CoA. 5-Carboxy-2-pentenoyl-CoA + H2O <=> (3S)-3-Hydroxyadipyl-CoA (R06942, EC 4.2.1.17). Catalysed by 3-hydroxyacyl-CoA dehydrogenase / enoyl-CoA hydratase / 3-hydroxybutyryl-CoA epimerase: fadJ (JV59_34865); 3-hydroxyacyl-CoA dehydrogenase / enoyl-CoA hydratase / 3-hydroxybutyryl-CoA epimerase / enoyl-CoA isomerase: fadB (JV59_39385).
* (3S)-3-Hydroxyadipyl-CoA => 3-Oxoadipyl-CoA. (3S)-3-Hydroxyadipyl-CoA + NAD+ <=> 3-Oxoadipyl-CoA + NADH + H+ (R06941, EC 1.1.1.35). Catalysed by 3-hydroxyacyl-CoA dehydrogenase / enoyl-CoA hydratase / 3-hydroxybutyryl-CoA epimerase: fadJ; 3-hydroxyacyl-CoA dehydrogenase / enoyl-CoA hydratase / 3-hydroxybutyryl-CoA epimerase / enoyl-CoA isomerase: fadB.
